Exchnge in an organism or community that the file does not name
Subsystem of iBif452 (opencobra/cobratoolbox), a genome-scale metabolic model of an organism or community that the file does not name. It holds 1 reaction.

Boundary reactions, extracellular space, leaves the system: Acetate_C2H4O2.